# Biosynthesis of secondary metabolites - Pseudothermotoga hypogea (part 1 of 2)
KEGG pathway phy01110
Organism: Pseudothermotoga hypogea (Prokaryotes > Bacteria > Thermotogota > Pseudothermotoga)
Projected from a reference pathway through KEGG orthologs, so not all of it need apply to this organism.
Only part of this genome's gene assignments is listed here.
Class: Pathway map

[Cysteine biosynthesis, serine => cysteine (module M00021, complete in this genome)]
(1) L-Serine <=> O-Acetyl-L-serine. L-Serine + Acetyl-CoA <=> O-Acetyl-L-serine + CoA (R00586, EC 2.3.1.30). Catalysed by serine O-acetyltransferase: AJ81_04300.
(2) O-Acetyl-L-serine + Hydrogen sulfide <=> L-Cysteine. O-Acetyl-L-serine + Hydrogen sulfide <=> L-Cysteine + Acetate (R00897, EC 2.5.1.47). Catalysed by cysteine synthase: AJ81_04305.

[Histidine biosynthesis, PRPP => histidine (module M00026, partly present)]
(1) 5-Phospho-alpha-D-ribose 1-diphosphate <=> 1-(5-Phospho-D-ribosyl)-ATP. 1-(5-Phospho-D-ribosyl)-ATP + Diphosphate <=> ATP + 5-Phospho-alpha-D-ribose 1-diphosphate (R01071, EC 2.4.2.17). Catalysed by ATP phosphoribosyltransferase: AJ81_01200.
(2) 1-(5-Phospho-D-ribosyl)-ATP <=> Phosphoribosyl-AMP. 1-(5-Phospho-D-ribosyl)-ATP + H2O <=> Phosphoribosyl-AMP + Diphosphate (R04035, EC 3.6.1.31). Catalysed by phosphoribosyl-AMP cyclohydrolase / phosphoribosyl-ATP pyrophosphohydrolase: AJ81_01235.
(3) Phosphoribosyl-AMP <=> 5-(5-Phospho-D-ribosylaminoformimino)-1-(5-phosphoribosyl)-imidazole-4-carboxamide. Phosphoribosyl-AMP + H2O <=> 5-(5-Phospho-D-ribosylaminoformimino)-1-(5-phosphoribosyl)-imidazole-4-carboxamide (R04037, EC 3.5.4.19). Catalysed by phosphoribosyl-AMP cyclohydrolase / phosphoribosyl-ATP pyrophosphohydrolase: AJ81_01235.
(4) 5-(5-Phospho-D-ribosylaminoformimino)-1-(5-phosphoribosyl)-imidazole-4-carboxamide <=> N-(5'-Phospho-D-1'-ribulosylformimino)-5-amino-1-(5''-phospho-D-ribosyl)-4-imidazolecarboxamide (R04640, EC 5.3.1.16). Catalysed by phosphoribosylformimino-5-aminoimidazole carboxamide ribotide isomerase: AJ81_01225.
(5) N-(5'-Phospho-D-1'-ribulosylformimino)-5-amino-1-(5''-phospho-D-ribosyl)-4-imidazolecarboxamide <=> D-erythro-1-(Imidazol-4-yl)glycerol 3-phosphate. N-(5'-Phospho-D-1'-ribulosylformimino)-5-amino-1-(5''-phospho-D-ribosyl)-4-imidazolecarboxamide + L-Glutamine <=> D-erythro-1-(Imidazol-4-yl)glycerol 3-phosphate + 1-(5'-Phosphoribosyl)-5-amino-4-imidazolecarboxamide + L-Glutamate (R04558, EC 4.3.2.10). Catalysed by imidazole glycerol-phosphate synthase subunit HisF: AJ81_01230; imidazole glycerol-phosphate synthase subunit HisH: AJ81_01220.
(6) D-erythro-1-(Imidazol-4-yl)glycerol 3-phosphate <=> 3-(Imidazol-4-yl)-2-oxopropyl phosphate. D-erythro-1-(Imidazol-4-yl)glycerol 3-phosphate <=> 3-(Imidazol-4-yl)-2-oxopropyl phosphate + H2O (R03457, EC 4.2.1.19). Catalysed by imidazoleglycerol-phosphate dehydratase: hisB (AJ81_01215).
(7) 3-(Imidazol-4-yl)-2-oxopropyl phosphate <=> L-Histidinol phosphate. L-Histidinol phosphate + 2-Oxoglutarate <=> 3-(Imidazol-4-yl)-2-oxopropyl phosphate + L-Glutamate (R03243, EC 2.6.1.9). Catalysed by histidinol-phosphate aminotransferase: AJ81_01210.
(8) L-Histidinol phosphate <=> L-Histidinol. Reaction R03013.
(9) L-Histidinol <=> L-Histidinal. L-Histidinol + NAD+ <=> L-Histidinal + NADH + H+ (R03012, EC 1.1.1.23). Catalysed by histidinol dehydrogenase: AJ81_01205.
(10) L-Histidinal <=> L-Histidine. L-Histidinal + H2O + NAD+ <=> L-Histidine + NADH + H+ (R01163, EC 1.1.1.23). Catalysed by histidinol dehydrogenase: AJ81_01205.

[Lysine biosynthesis, DAP aminotransferase pathway, aspartate => lysine (module M00527, partly present)]
(1) L-Aspartate <=> 4-Phospho-L-aspartate. ATP + L-Aspartate <=> ADP + 4-Phospho-L-aspartate (R00480, EC 2.7.2.4). Catalysed by bifunctional aspartokinase / homoserine dehydrogenase 1: AJ81_01630.
(2) 4-Phospho-L-aspartate <=> L-Aspartate 4-semialdehyde. L-Aspartate 4-semialdehyde + Orthophosphate + NADP+ <=> 4-Phospho-L-aspartate + NADPH + H+ (R02291, EC 1.2.1.11). Catalysed by aspartate-semialdehyde dehydrogenase: AJ81_01650.
(3) L-Aspartate 4-semialdehyde <=> (2S,4S)-4-Hydroxy-2,3,4,5-tetrahydrodipicolinate. L-Aspartate 4-semialdehyde + Pyruvate <=> (2S,4S)-4-Hydroxy-2,3,4,5-tetrahydrodipicolinate + H2O (R10147, EC 4.3.3.7). Catalysed by 4-hydroxy-tetrahydrodipicolinate synthase: AJ81_05030, AJ81_05865, AJ81_08570, AJ81_09540.
(4) (2S,4S)-4-Hydroxy-2,3,4,5-tetrahydrodipicolinate <=> 2,3,4,5-Tetrahydrodipicolinate. 2,3,4,5-Tetrahydrodipicolinate + NAD+ + H2O <=> (2S,4S)-4-Hydroxy-2,3,4,5-tetrahydrodipicolinate + NADH + H+ (R04198, EC 1.17.1.8). Catalysed by 4-hydroxy-tetrahydrodipicolinate reductase: AJ81_08575. Alternatively: 2,3,4,5-Tetrahydrodipicolinate + NADP+ + H2O <=> (2S,4S)-4-Hydroxy-2,3,4,5-tetrahydrodipicolinate + NADPH + H+ (R04199, EC 1.17.1.8). Catalysed by 4-hydroxy-tetrahydrodipicolinate reductase: AJ81_08575.
(5) 2,3,4,5-Tetrahydrodipicolinate <=> LL-2,6-Diaminoheptanedioate. Reaction R07613.
(6) LL-2,6-Diaminoheptanedioate <=> meso-2,6-Diaminoheptanedioate (R02735, EC 5.1.1.7). Catalysed by diaminopimelate epimerase: AJ81_07065.
(7) meso-2,6-Diaminoheptanedioate <=> L-Lysine. meso-2,6-Diaminoheptanedioate <=> L-Lysine + CO2 (R00451, EC 4.1.1.20). Catalysed by diaminopimelate decarboxylase: AJ81_01560.

[C5 isoprenoid biosynthesis, non-mevalonate pathway (module M00096, partly present)]
(1) D-Glyceraldehyde 3-phosphate + Pyruvate <=> 1-Deoxy-D-xylulose 5-phosphate. Pyruvate + D-Glyceraldehyde 3-phosphate <=> 1-Deoxy-D-xylulose 5-phosphate + CO2 (R05636, EC 2.2.1.7). Catalysed by 1-deoxy-D-xylulose-5-phosphate synthase: AJ81_03585.
(2) 1-Deoxy-D-xylulose 5-phosphate <=> 2-C-Methyl-D-erythritol 4-phosphate. 2-C-Methyl-D-erythritol 4-phosphate + NADP+ <=> 1-Deoxy-D-xylulose 5-phosphate + NADPH + H+ (R05688, EC 1.1.1.267). Catalysed by 1-deoxy-D-xylulose-5-phosphate reductoisomerase: AJ81_07945.
(3) 2-C-Methyl-D-erythritol 4-phosphate <=> 4-(Cytidine 5'-diphospho)-2-C-methyl-D-erythritol. Reaction R05633.
(4) 4-(Cytidine 5'-diphospho)-2-C-methyl-D-erythritol <=> 2-Phospho-4-(cytidine 5'-diphospho)-2-C-methyl-D-erythritol. 4-(Cytidine 5'-diphospho)-2-C-methyl-D-erythritol + ATP <=> 2-Phospho-4-(cytidine 5'-diphospho)-2-C-methyl-D-erythritol + ADP (R05634, EC 2.7.1.148). Catalysed by 4-diphosphocytidyl-2-C-methyl-D-erythritol kinase: AJ81_01710.
(5) 2-Phospho-4-(cytidine 5'-diphospho)-2-C-methyl-D-erythritol <=> 2-C-Methyl-D-erythritol 2,4-cyclodiphosphate. 2-Phospho-4-(cytidine 5'-diphospho)-2-C-methyl-D-erythritol <=> 2-C-Methyl-D-erythritol 2,4-cyclodiphosphate + CMP (R05637, EC 4.6.1.12). Catalysed by 2-C-methyl-D-erythritol 2,4-cyclodiphosphate synthase: AJ81_07365.
(6) 2-C-Methyl-D-erythritol 2,4-cyclodiphosphate <=> 1-Hydroxy-2-methyl-2-butenyl 4-diphosphate. 2-C-Methyl-D-erythritol 2,4-cyclodiphosphate + 2 Reduced ferredoxin <=> 1-Hydroxy-2-methyl-2-butenyl 4-diphosphate + H2O + 2 Oxidized ferredoxin (R08689, EC 1.17.7.1). Catalysed by (E)-4-hydroxy-3-methylbut-2-enyl-diphosphate synthase: AJ81_07955. Alternatively: 1-Hydroxy-2-methyl-2-butenyl 4-diphosphate + H2O + Oxidized flavodoxin <=> 2-C-Methyl-D-erythritol 2,4-cyclodiphosphate + Reduced flavodoxin (R10859, EC 1.17.7.3). Catalysed by (E)-4-hydroxy-3-methylbut-2-enyl-diphosphate synthase: AJ81_07955.
(7) 1-Hydroxy-2-methyl-2-butenyl 4-diphosphate <=> Isopentenyl diphosphate. Reaction R05884.
(8) Isopentenyl diphosphate <=> Dimethylallyl diphosphate. Reaction R01123.

[Ornithine-ammonia cycle (module M00978, partly present)]
(1) Ammonia <=> L-Glutamine. ATP + L-Glutamate + Ammonia <=> ADP + Orthophosphate + L-Glutamine (R00253, EC 6.3.1.2). Catalysed by glutamine synthetase: AJ81_03745.
(2) L-Glutamine <=> Carbamoyl phosphate. 2 ATP + L-Glutamine + HCO3- + H2O <=> 2 ADP + Orthophosphate + L-Glutamate + Carbamoyl phosphate (R00575, EC 6.3.5.5). Catalysed by carbamoyl-phosphate synthase large subunit: carB (AJ81_04940); carbamoyl-phosphate synthase small subunit: AJ81_04935.
(3) Carbamoyl phosphate <=> L-Citrulline. Carbamoyl phosphate + L-Ornithine <=> Orthophosphate + L-Citrulline (R01398, EC 2.1.3.3). Catalysed by ornithine carbamoyltransferase: AJ81_02800.
(4) L-Citrulline <=> N-(L-Arginino)succinate. ATP + L-Citrulline + L-Aspartate <=> AMP + Diphosphate + N-(L-Arginino)succinate (R01954, EC 6.3.4.5). Catalysed by argininosuccinate synthase: AJ81_04905.
(5) N-(L-Arginino)succinate <=> L-Arginine. N-(L-Arginino)succinate <=> Fumarate + L-Arginine (R01086, EC 4.3.2.1). Catalysed by argininosuccinate lyase: AJ81_04910, AJ81_09495.
(6) L-Arginine <=> CO2 + Ammonia. Reaction R13308.

[Pantothenate biosynthesis, valine/L-aspartate => pantothenate (module M00119, partly present)]
(1) L-Valine <=> 3-Methyl-2-oxobutanoic acid. L-Valine + 2-Oxoglutarate <=> 3-Methyl-2-oxobutanoic acid + L-Glutamate (R01214, EC 2.6.1.42). Catalysed by branched-chain amino acid aminotransferase: AJ81_01785.
(2) 3-Methyl-2-oxobutanoic acid <=> 2-Dehydropantoate. 5,10-Methylenetetrahydrofolate + 3-Methyl-2-oxobutanoic acid + H2O <=> Tetrahydrofolate + 2-Dehydropantoate (R01226, EC 2.1.2.11). Catalysed by 3-methyl-2-oxobutanoate hydroxymethyltransferase: AJ81_06420.
(3) 2-Dehydropantoate <=> (R)-Pantoate. Reaction R02472.
(4) New starting compound: L-Aspartate <=> beta-Alanine. L-Aspartate <=> beta-Alanine + CO2 (R00489, EC 4.1.1.11). Catalysed by aspartate 1-decarboxylase: AJ81_07500.
(5) (R)-Pantoate + beta-Alanine <=> Pantothenate. ATP + (R)-Pantoate + beta-Alanine <=> AMP + Diphosphate + Pantothenate (R02473, EC 6.3.2.1). Catalysed by pantoate--beta-alanine ligase: AJ81_05100.

[Threonine biosynthesis, aspartate => homoserine => threonine (module M00018, partly present)]
(1) L-Aspartate <=> 4-Phospho-L-aspartate. Reaction R00480 (AJ81_01630), as in step 1 of module M00527.
(2) 4-Phospho-L-aspartate <=> L-Aspartate 4-semialdehyde. Reaction R02291 (AJ81_01650), as in step 2 of module M00527.
(3) L-Aspartate 4-semialdehyde <=> L-Homoserine. L-Homoserine + NAD+ <=> L-Aspartate 4-semialdehyde + NADH + H+ (R01773, EC 1.1.1.3). Catalysed by bifunctional aspartokinase / homoserine dehydrogenase 1: AJ81_01630. Alternatively: L-Homoserine + NADP+ <=> L-Aspartate 4-semialdehyde + NADPH + H+ (R01775, EC 1.1.1.3). Catalysed by bifunctional aspartokinase / homoserine dehydrogenase 1: AJ81_01630.
(4) L-Homoserine <=> O-Phospho-L-homoserine. Reaction R01771.
(5) O-Phospho-L-homoserine <=> L-Threonine. Reaction R01466.

[Trehalose biosynthesis, D-glucose-1P => trehalose (module M00565, partly present)]
(1) D-Glucose 1-phosphate <=> ADP-glucose. ATP + D-Glucose 1-phosphate <=> Diphosphate + ADP-glucose (R00948, EC 2.7.7.27). Catalysed by glucose-1-phosphate adenylyltransferase: AJ81_06745, AJ81_06750.
(2) ADP-glucose <=> Amylose. ADP-glucose + Amylose <=> ADP + Amylose (R02421, EC 2.4.1.21). Catalysed by starch synthase: AJ81_04545.
(3) Amylose <=> Starch (R02110, EC 2.4.1.18). Catalysed by 1,4-alpha-glucan branching enzyme: AJ81_03035.
(4) Starch <=> Maltodextrin. Starch + n H2O <=> (n+1) Maltodextrin (R11261, EC 3.2.1.68). Catalysed by isoamylase: AJ81_08690.
(5) Maltodextrin <=> 1-alpha-D-[(1->4)-alpha-D-Glucosyl](n-1)-alpha-D-glucopyranoside. Reaction R01824.
(6) 1-alpha-D-[(1->4)-alpha-D-Glucosyl](n-1)-alpha-D-glucopyranoside <=> alpha,alpha-Trehalose. Reaction R11256.

[C10-C20 isoprenoid biosynthesis, bacteria (module M00364, partly present)]
(1) Dimethylallyl diphosphate + Isopentenyl diphosphate <=> Geranyl diphosphate. Dimethylallyl diphosphate + Isopentenyl diphosphate <=> Diphosphate + Geranyl diphosphate (R01658, EC 2.5.1.1). Catalysed by geranylgeranyl diphosphate synthase, type II: AJ81_04250.
(2) Geranyl diphosphate + Isopentenyl diphosphate <=> trans,trans-Farnesyl diphosphate. Geranyl diphosphate + Isopentenyl diphosphate <=> Diphosphate + trans,trans-Farnesyl diphosphate (R02003, EC 2.5.1.10). Catalysed by geranylgeranyl diphosphate synthase, type II: AJ81_04250.
(3) trans,trans-Farnesyl diphosphate + Isopentenyl diphosphate <=> Geranylgeranyl diphosphate. trans,trans-Farnesyl diphosphate + Isopentenyl diphosphate <=> Diphosphate + Geranylgeranyl diphosphate (R02061, EC 2.5.1.29). Catalysed by geranylgeranyl diphosphate synthase, type II: AJ81_04250.

[Further reactions]
  Acetyl-CoA <=> Acetoacetyl-CoA. 2 Acetyl-CoA <=> CoA + Acetoacetyl-CoA (R00238, EC 2.3.1.9). Catalysed by acetyl-CoA C-acetyltransferase: AJ81_01530.
  (S)-3-Methyl-2-oxopentanoic acid <=> L-Isoleucine. L-Isoleucine + 2-Oxoglutarate <=> (S)-3-Methyl-2-oxopentanoic acid + L-Glutamate (R02199, EC 2.6.1.42). Catalysed by branched-chain amino acid aminotransferase: AJ81_01785.
  L-Glutamate <=> L-Glutamyl-tRNA(Glu). tRNA(Glu) + L-Glutamate + ATP <=> L-Glutamyl-tRNA(Glu) + Diphosphate + AMP (R05578, EC 6.1.1.17). Catalysed by glutamyl-tRNA synthetase: AJ81_08420.
  Glyoxylate + L-Glutamate <=> 2-Oxoglutarate + Glycine. Glycine + 2-Oxoglutarate <=> Glyoxylate + L-Glutamate (R00372, EC 2.6.1.-). Catalysed by 2-aminoadipate transaminase: AJ81_02975.
  Glycine <=> L-Serine. 5,10-Methylenetetrahydrofolate + Glycine + H2O <=> Tetrahydrofolate + L-Serine (R00945, EC 2.1.2.1). Catalysed by glycine hydroxymethyltransferase: glyA (AJ81_10505).
  Hydroxypyruvate <=> D-Glycerate. D-Glycerate + NAD+ <=> Hydroxypyruvate + NADH + H+ (R01388, EC 1.1.1.26, 1.1.1.81). Catalysed by glyoxylate reductase: AJ81_05015; hydroxypyruvate reductase: AJ81_02985.
  Hydroxypyruvate <=> D-Glycerate. D-Glycerate + NADP+ <=> Hydroxypyruvate + NADPH + H+ (R01392, EC 1.1.1.81). Catalysed by hydroxypyruvate reductase: AJ81_02985.
  Glycine <=> Ammonia. Glycine + Tetrahydrofolate + NAD+ <=> 5,10-Methylenetetrahydrofolate + Ammonia + CO2 + NADH + H+ (R01221, EC 1.4.1.27). Catalysed by glycine cleavage system P protein (glycine dehydrogenase) subunit 1: AJ81_03320; glycine cleavage system P protein (glycine dehydrogenase) subunit 2: AJ81_03315; dihydrolipoyl dehydrogenase: AJ81_02665; glycine cleavage system T protein (aminomethyltransferase): AJ81_03330; glycine cleavage system H protein: AJ81_03325.
  Riboflavin <=> FMN. ATP + Riboflavin <=> ADP + FMN (R00549, EC 2.7.1.26). Catalysed by riboflavin kinase / FMN adenylyltransferase: AJ81_01945.
  FMN <=> FAD. ATP + FMN <=> Diphosphate + FAD (R00161, EC 2.7.7.2). Catalysed by riboflavin kinase / FMN adenylyltransferase: AJ81_01945.
  D-Fructose 6-phosphate <=> D-Mannose 6-phosphate. D-Mannose 6-phosphate <=> D-Fructose 6-phosphate (R00772, EC 5.3.1.8). Catalysed by mannose-6-phosphate isomerase: AJ81_07825.
  D-Mannose 6-phosphate <=> D-Mannose 1-phosphate (R01818, EC 5.4.2.8). Catalysed by phosphomannomutase: AJ81_02140.
  D-Mannose 1-phosphate <=> GDP-mannose. GTP + D-Mannose 1-phosphate <=> Diphosphate + GDP-mannose (R00885, EC 2.7.7.13). Catalysed by mannose-1-phosphate guanylyltransferase: AJ81_01125.
  Indoleglycerol phosphate <=> Indole. Indoleglycerol phosphate <=> Indole + D-Glyceraldehyde 3-phosphate (R02340, EC 4.2.1.20). Catalysed by tryptophan synthase beta chain: AJ81_02515.
  L-Methionine <=> S-Adenosyl-L-methionine. Orthophosphate + Diphosphate + S-Adenosyl-L-methionine <=> ATP + L-Methionine + H2O (R00177, EC 2.5.1.6). Catalysed by S-adenosylmethionine synthetase: AJ81_10395.
  Indoleglycerol phosphate <=> L-Tryptophan. L-Serine + Indoleglycerol phosphate <=> L-Tryptophan + D-Glyceraldehyde 3-phosphate + H2O (R02722, EC 4.2.1.20). Catalysed by tryptophan synthase beta chain: AJ81_02515.
  D-Glucose 1-phosphate <=> dTDP-glucose. dTTP + D-Glucose 1-phosphate <=> Diphosphate + dTDP-glucose (R02328, EC 2.7.7.24). Catalysed by glucose-1-phosphate thymidylyltransferase: AJ81_02625.
  Phenylpyruvate <=> L-Phenylalanine. L-Phenylalanine + 2-Oxoglutarate <=> Phenylpyruvate + L-Glutamate (R00694, EC 2.6.1.1, 2.6.1.9). Catalysed by aspartate aminotransferase: AJ81_00315, AJ81_06825; histidinol-phosphate aminotransferase: AJ81_01210.
  L-Ornithine <=> D-Ornithine (R00672, EC 5.1.1.12). Catalysed by ornithine racemase: AJ81_09880.
  4,4'-Diaponeurosporenic acid <=> Glucosyl-4,4'-diaponeurosporenoate (R07655, EC 2.4.1.-). Catalysed by 4,4'-diaponeurosporenoate glycosyltransferase: AJ81_04880.
  trans,trans-Farnesyl diphosphate <=> di-trans,poly-cis-Undecaprenyl diphosphate. trans,trans-Farnesyl diphosphate + 8 Isopentenyl diphosphate <=> di-trans,poly-cis-Undecaprenyl diphosphate + 8 Diphosphate (R06447, EC 2.5.1.31). Catalysed by undecaprenyl diphosphate synthase: AJ81_03115.
  S-Farnesyl protein <=> Protein C-terminal S-farnesyl-L-cysteine. S-Farnesyl protein + H2O <=> Protein C-terminal S-farnesyl-L-cysteine + Peptide (R09845, EC 3.4.24.84). Catalysed by STE24 endopeptidase: AJ81_08715.
  Acyl-carrier protein + Malonyl-CoA <=> Malonyl-[acyl-carrier protein]. Malonyl-CoA + Acyl-carrier protein <=> CoA + Malonyl-[acyl-carrier protein] (R01626, EC 2.3.1.39). Catalysed by [acyl-carrier-protein] S-malonyltransferase: AJ81_00625.
  cis-beta-D-Glucosyl-2-hydroxycinnamate <=> cis-2-Hydroxycinnamate. cis-beta-D-Glucosyl-2-hydroxycinnamate + H2O <=> cis-2-Hydroxycinnamate + D-Glucose (R04998, EC 3.2.1.21). Catalysed by beta-glucosidase: AJ81_10125.
  Malonyl-CoA <=> Dodecanoyl-[acyl-carrier protein]. Malonyl-CoA + Acetyl-CoA <=> Dodecanoyl-[acyl-carrier protein] (R11671). Catalysed by 3-oxoacyl-[acyl-carrier protein] reductase: AJ81_08940, AJ81_09690; [acyl-carrier-protein] S-malonyltransferase: AJ81_00625.
  L-Aspartate <=> Oxaloacetate. L-Aspartate + 2-Oxoglutarate <=> Oxaloacetate + L-Glutamate (R00355, EC 2.6.1.1). Catalysed by aspartate aminotransferase: AJ81_00315, AJ81_06825.
  Glycerone phosphate <=> sn-Glycerol 1-phosphate. sn-Glycerol 1-phosphate + NAD+ <=> Glycerone phosphate + NADH + H+ (R05679, EC 1.1.1.261). Catalysed by glycerol-1-phosphate dehydrogenase [NAD(P)+]: AJ81_07220.
  Glycerone phosphate <=> sn-Glycerol 1-phosphate. sn-Glycerol 1-phosphate + NADP+ <=> Glycerone phosphate + NADPH + H+ (R05680, EC 1.1.1.261). Catalysed by glycerol-1-phosphate dehydrogenase [NAD(P)+]: AJ81_07220.
  Pyruvate <=> Phosphoenolpyruvate. ATP + Pyruvate <=> ADP + Phosphoenolpyruvate (R00200, EC 2.7.1.40). Catalysed by pyruvate kinase: AJ81_03345.
  Pyruvate <=> Acetyl-CoA. Pyruvate + CoA + NAD+ <=> Acetyl-CoA + CO2 + NADH + H+ (R00209, EC 1.2.1.104). Catalysed by dihydrolipoyl dehydrogenase: AJ81_02665.
  Pyruvate <=> Acetyl-CoA. 2 Reduced ferredoxin + Acetyl-CoA + CO2 + 2 H+ <=> 2 Oxidized ferredoxin + Pyruvate + CoA (R01196, EC 1.2.7.1, 1.2.7.11). Catalysed by pyruvate ferredoxin oxidoreductase alpha subunit: porA (AJ81_03020); pyruvate ferredoxin oxidoreductase beta subunit: AJ81_03015; pyruvate ferredoxin oxidoreductase delta subunit: AJ81_03025; pyruvate ferredoxin oxidoreductase gamma subunit: AJ81_03030; 2-oxoglutarate/2-oxoacid ferredoxin oxidoreductase subunit alpha: AJ81_02945, AJ81_04325; 2-oxoglutarate/2-oxoacid ferredoxin oxidoreductase subunit beta: AJ81_02940, AJ81_04330, AJ81_10570.
  L-Tyrosine <=> 3-(4-Hydroxyphenyl)pyruvate. L-Tyrosine + 2-Oxoglutarate <=> 3-(4-Hydroxyphenyl)pyruvate + L-Glutamate (R00734, EC 2.6.1.1, 2.6.1.9). Catalysed by aspartate aminotransferase: AJ81_00315, AJ81_06825; histidinol-phosphate aminotransferase: AJ81_01210.
  Dimethylallyl diphosphate <=> tRNA containing 6-isopentenyladenosine. Dimethylallyl diphosphate + tRNA adenine <=> Diphosphate + tRNA containing 6-isopentenyladenosine (R01122, EC 2.5.1.75). Catalysed by tRNA dimethylallyltransferase: AJ81_10420.
